Model Exported from COBRA Toolbox (emilpaulitz/PCM): MetaCyc:gluconeogenesis I
Organism: an organism or community that the file does not name
10 reactions and 43 genes.

1. (S)-Malate:NADP+ oxidoreductase(oxaloacetate-decarboxylating) (R00216), EC 1.1.1.40
   Nicotinamide adenine dinucleotide phosphate + Malate => Nicotinamide adenine dinucleotide phosphate - reduced + CO2, carbon dioxide + Pyruvate  (chloroplast)
   Genes: LOC113348167 or LOC113349200 or lcl_NC_039359.1_prot_XP_026447658.1_2801 or lcl_NC_039359.1_prot_XP_026448916.1_4667 or lcl_NC_039367.1_prot_XP_026421781.1_3502

2. ATP:pyruvate,water phosphotransferase (R00199), EC 2.7.9.2
   H2O, water + Adenosine 5-triphosphate + Pyruvate => Orthophosphate + Adenosine 5-monophosphate + Phosphoenolpyruvate + 2 H+, proton  (chloroplast)
   Genes: GRMZM2G412611_T01.CDS
   Note: Evidence and GPR from Uniprot or BRENDA

3. 2-phospho-D-glycerate hydro-lyase (phosphoenolpyruvate-forming) (R00658), EC 4.2.1.11
   2-Phosphoglycerate <=> H2O, water + Phosphoenolpyruvate  (chloroplast)
   Genes: LOC113298480 or LOC113303002 or lcl_NC_039364.1_prot_XP_026403029.1_3907 or lcl_NC_039365.1_prot_XP_026407762.1_3839

4. D-Fructose-1,6-bisphosphate 1-phosphohydrolase (R00762), EC 3.1.3.11
   H2O, water + Fructose 1,6-bisphosphate => Orthophosphate + 2 H+, proton + D-Fructose 6-phosphate  (chloroplast)
   Genes: LOC113311230 or LOC113314464 or lcl_NC_039360.1_prot_XP_026460077.1_52 or lcl_NC_039364.1_prot_XP_026400265.1_6328 or lcl_NC_039366.1_prot_XP_026419042.1_567

5. (S)-malate:NAD+ oxidoreductase (R00342), EC 1.1.1.37
   Nicotinamide adenine dinucleotide + Malate <=> Nicotinamide adenine dinucleotide - reduced + Oxaloacetate + H+, proton  (chloroplast)
   Genes: LOC113317930

6. D-glyceraldehyde-3-phosphate:NAD+ oxidoreductase (phosphorylating) (R01061), EC 1.2.1.12, 1.2.1.59
   Nicotinamide adenine dinucleotide + Orthophosphate + Glyceraldehyde 3-phosphate <=> Nicotinamide adenine dinucleotide - reduced + H+, proton + 3-Phospho-D-glyceroyl phosphate  (chloroplast)
   Genes: LOC113287315 or LOC113295260 or lcl_NC_039358.1_prot_XP_026399398.1_3305 or lcl_NC_039363.1_prot_XP_026391814.1_1353

7. D-fructose-1,6-bisphosphate D-glyceraldehyde-3-phosphate-lyase (glycerone-phosphate-forming) (R01068), EC 4.1.2.13
   Fructose 1,6-bisphosphate <=> 4 H+, proton + Dihydroxyacetone phosphate + Glyceraldehyde 3-phosphate  (chloroplast)
   Genes: LOC113309123 or LOC113321482 or LOC113349801 or LOC113357679 or lcl_NC_039359.1_prot_XP_026449627.1_5826 or lcl_NC_039360.1_prot_XP_026456902.1_4520 or lcl_NC_039366.1_prot_XP_026413327.1_5552 or lcl_NC_039368.1_prot_XP_026425182.1_2218

8. D-glyceraldehyde-3-phosphate aldose-ketose-isomerase (R01015), EC 5.3.1.1
   Glyceraldehyde 3-phosphate <=> Dihydroxyacetone phosphate  (chloroplast)
   Genes: LOC113288868 or LOC113290301 or lcl_NC_039358.1_prot_XP_026395704.1_2475 or lcl_NC_039363.1_prot_XP_026393786.1_3897 or lcl_NC_039363.1_prot_XP_026393787.1_3898

9. ATP:3-phospho-D-glycerate 1-phosphotransferase (R01512), EC 2.7.2.3
   Adenosine 5-triphosphate + 3-Phosphoglycerate <=> Adenosine 5-diphosphate + 3-Phospho-D-glyceroyl phosphate  (chloroplast)
   Genes: LOC113279948 or LOC113290047 or lcl_NC_039358.1_prot_XP_026384369.1_616 or lcl_NC_039358.1_prot_XP_026418041.1_6315 or lcl_NC_039358.1_prot_XP_026427371.1_8251 or lcl_NC_039363.1_prot_XP_026395336.1_5875

10. alpha-D-Glucose 6-phosphate ketol-isomerase (R02740), EC 5.3.1.9
   alpha-D-Glucose 6-phosphate <=> D-Fructose 6-phosphate  (chloroplast)
   Genes: LOC113283590 or LOC113356781 or lcl_NC_039360.1_prot_XP_026455783.1_3033 or lcl_NC_039362.1_prot_XP_026388696.1_4818